1118062.3 (emmamglass/ProbioticsAndWomensHealth): Fatty acid biosynthesis
Organism: Peptoniphilus obesi ph1
12 reactions and 8 genes.
The model file names no subsystems; reactions are grouped by the subsystem or pathway that their identifiers have in BiGG, VMH, KEGG or MetaCyc, so a group may be only a fragment of its pathway.
Gene identifiers with a prefix, such as gcr:GcLGCM259_0659, appear to be sequence matches in KEGG and can belong to other species.

1. ACCOACr (rxn38011_c), EC 6.4.1.2
   ATP + Acetyl-CoA + H2CO3 => Malonyl-CoA + ADP + Phosphate + H+  (cytosol)
   Genes: gcr:GcLGCM259_0659

2. Fatty-Acyl-Acp Hydrolase (N-C8:0) (rxn34727_c), EC 3.1.2.-, 3.1.2.14
   Octanoyl-ACP + H2O <=> octanoate + ACP + H+  (cytosol)
   Genes: ped:ING2D1G_0834 or bfm:BP422_17875

3. Fatty-Acyl-Acp Hydrolase (N-C10:0) (rxn34719_c), EC 3.1.2.-, 3.1.2.14
   Decanoyl-ACP + H2O <=> Decanoate + H+ + ACP  (cytosol)
   Genes: ped:ING2D1G_0834 or bfm:BP422_17875

4. 3.1.2.21-RXN (rxn37968_c), EC 3.1.2.14
   Dodecanoyl-ACP + H2O <=> ddca + H+ + ACP  (cytosol)
   Genes: ped:ING2D1G_0834 or bfm:BP422_17875

5. (3R)-3-Hydroxypalmitoyl-[acyl-carrier-protein]:NADP+ oxidoreductase (rxn31257_c), EC 1.1.1.100, 2.3.1.85, 2.3.1.86
   R-3-hydroxypalmitoyl-acyl-carrierprotein- + NADP + 2 H+ <=> 3-oxohexadecanoyl-acp + NADPH  (cytosol)
   Genes: rgn:RGna_16070 or tta:Theth_1247 or ped:ING2D1G_0430 or ped:ING2D1G_1294

6. 3-Oxo-Dodecanoyl-[Acyl-Carrier Protein] Reductase (rxn38489_c), EC 1.1.1.100, 2.3.1.85, 2.3.1.86
   D-3-Hydroxydodecanoyl-[acp] + NADP <=> 3-oxododecanoyl-acp + NADPH  (cytosol)
   Genes: rgn:RGna_16070 or tta:Theth_1247 or ped:ING2D1G_0430 or ped:ING2D1G_1294

7. (3R)-3-Hydroxydecanoyl-[acyl-carrier-protein]:NADP+ oxidoreductase (rxn31255_c), EC 1.1.1.100, 2.3.1.85, 2.3.1.86
   (R)-3-Hydroxydecanoyl-[acyl-carrier protein] + NADP <=> 3-oxodecanoyl-acp + NADPH + H+  (cytosol)
   Genes: rgn:RGna_16070 or tta:Theth_1247 or ped:ING2D1G_0430 or ped:ING2D1G_1294

8. (3R)-3-Hydroxybutanoyl-[acyl-carrier protein]:NADP+ oxidoreductase (rxn31254_c), EC 1.1.1.100, 2.3.1.85, 2.3.1.86
   (R)-3-Hydroxybutanoyl-[acyl-carrier protein] + NADP <=> Acetoacetyl-ACP + NADPH  (cytosol)
   Genes: rgn:RGna_16070 or tta:Theth_1247 or ped:ING2D1G_0430 or ped:ING2D1G_1294

9. 3-Oxo-Meristoyl-[Acyl-Carrier Protein] Reductase (rxn38492_c), EC 1.1.1.100, 2.3.1.85, 2.3.1.86
   HMA + NADP <=> 3-oxotetradecanoyl-acp + NADPH  (cytosol)
   Genes: rgn:RGna_16070 or tta:Theth_1247 or ped:ING2D1G_0430 or ped:ING2D1G_1294

10. (3R)-3-Hydroxyoctanoyl-[acyl-carrier-protein]:NADP+ oxidoreductase (rxn31256_c), EC 1.1.1.100, 2.3.1.85, 2.3.1.86
   (R)-3-Hydroxyoctanoyl-[acyl-carrier protein] + NADP <=> 3-oxooctanoyl-acp + NADPH + H+  (cytosol)
   Genes: rgn:RGna_16070 or tta:Theth_1247 or ped:ING2D1G_0430 or ped:ING2D1G_1294

11. 3-Hydroxyhexanoyl-[Acyl-Carrier Protein] Reductase (rxn38484_c), EC 1.1.1.100, 2.3.1.85, 2.3.1.86
   D-3-Hydroxyhexanoyl-[acp] + NADP <=> 3-Oxohexanoyl-[acp] + NADPH  (cytosol)
   Genes: rgn:RGna_16070 or tta:Theth_1247 or ped:ING2D1G_0430 or ped:ING2D1G_1294

12. Acyl-Coenzyme A Ligase (rxn37337_c), EC 6.2.1.3
   Palmitate + ATP + CoA => Palmitoyl-CoA + PPi + AMP + H+  (cytosol)
   Genes: eyy:EGYY_03190